Folate biosynthesis in Paucilactobacillus suebicus DSM 5007 = KCTC 3549
Subsystem of Lactobacillus suebicus DSM 5007 = KCTC 3549 (Tjmoutinho/Lactobacillus), a genome-scale metabolic model of Paucilactobacillus suebicus DSM 5007 = KCTC 3549. It holds 11 reactions and 9 genes.
The model file names no subsystems; reactions are grouped by the subsystem or pathway that their identifiers have in BiGG, VMH, KEGG or MetaCyc, so a group may be only a fragment of its pathway.

- Dihydroneopterin <-> Glycolaldehyde + 6-hydroxymethyl dihydropterin in the cytosol. 2-amino-4-hydroxy-6-(D-erythro-1,2,3-trihydroxypropyl)-7,8-dihydropteridine glycolaldehyde-lyase (EC 4.1.2.25), encoded by 1423807_._3_._peg_._1098.
- ATP + 6-hydroxymethyl dihydropterin <-> AMP + H+ + 2-Amino-4-hydroxy-6-hydroxymethyl-7-8-dihydropteridinediphosphate in the cytosol. ATP:2-amino-4-hydroxy-6-hydroxymethyl-7,8-dihydropteridine 6'-pyrophosphotransferase (EC 2.7.6.3), encoded by 1423807_._3_._peg_._1099.
- ABEE + 2-Amino-4-hydroxy-6-hydroxymethyl-7-8-dihydropteridinediphosphate -> PPi + H+ + Dihydropteroate in the cytosol. 2-amino-4-hydroxy-6-hydroxymethyl-7,8-dihydropteridine-diphosphate:4-aminobenzoate 2-amino-4-hydroxydihydropteridine-6-methenyltransferase (EC 2.5.1.15), encoded by 1423807_._3_._peg_._1103 or 1423807_._3_._peg_._1444.
- ABEE + 6-hydroxymethyl dihydropterin <-> H2O + Dihydropteroate in the cytosol. 2-amino-4-hydroxy-6-hydroxymethyl-7,8-dihydropteridine:4-aminobenzoate 2-amino-4-hydroxydihydropteridine-6-methenyltransferase (EC 2.5.1.15), encoded by 1423807_._3_._peg_._1103 or 1423807_._3_._peg_._1444.
- ATP + L-Glutamate + Dihydropteroate -> ADP + Phosphate + H+ + Dihydrofolate in the cytosol. 7,8-dihydropteroate:L-glutamate ligase (ADP-forming) (EC 6.3.2.12, 6.3.2.17), encoded by (1423807_._3_._peg_._1101 or 1423807_._3_._peg_._50) and (1423807_._3_._peg_._1101 or 1423807_._3_._peg_._50).
- L-Glutamine + Chorismate <-> L-Glutamate + ADC in the cytosol. chorismate:L-glutamine aminotransferase (EC 2.6.1.85), encoded by 1423807_._3_._peg_._545.
- ATP + L-Glutamate + Tetrahydrofolate -> ADP + Phosphate + H+ + THF-L-glutamate in the cytosol. Tetrahydrofolate:L-glutamate gamma-ligase (ADP-forming) (EC 6.3.2.17), encoded by (1423807_._3_._peg_._1101 or 1423807_._3_._peg_._50) and (1423807_._3_._peg_._1101 or 1423807_._3_._peg_._50).
- H2O + GTP -> Formamidopyrimidine nucleoside triphosphate in the cytosol. GTP 8,9-hydrolase (EC 3.5.4.16), encoded by 1423807_._3_._peg_._1100 or 1423807_._3_._peg_._414.
- H2O + Formamidopyrimidine nucleoside triphosphate <-> Formate + H+ + 2,5-Diaminopyrimidine nucleoside triphosphate in the cytosol. formamidopyrimidine nucleoside triphosphate amidohydrolase (EC 3.5.4.16), encoded by 1423807_._3_._peg_._1100 or 1423807_._3_._peg_._414.
- 2,5-Diaminopyrimidine nucleoside triphosphate <-> 2,5-Diamino-6-(5'-triphosphoryl-3',4'-trihydroxy-2'-oxopentyl)- amino-4-oxopyrimidine in the cytosol. 2,5-Diaminopyrimidine nucleoside triphosphate mutase (EC 3.5.4.16), encoded by 1423807_._3_._peg_._1100 or 1423807_._3_._peg_._414.
- 2,5-Diamino-6-(5'-triphosphoryl-3',4'-trihydroxy-2'-oxopentyl)- amino-4-oxopyrimidine -> H2O + 7,8-Dihydroneopterin 3'-triphosphate in the cytosol. 2-Amino-4-hydroxy-6-(erythro-1,2,3-trihydroxypropyl) dihydropteridine triphosphate hydrolase (EC 3.5.4.16), encoded by 1423807_._3_._peg_._1100 or 1423807_._3_._peg_._414.